beta-Alanine metabolism in Laribacter hongkongensis (strain HLHK9)
Subsystem of Path2Models BMID000000141110, a genome-scale metabolic model of Laribacter hongkongensis (strain HLHK9). It holds 7 reactions and 8 genes.
The model assigns no subsystems; reactions are grouped by the KEGG pathway of their KEGG reaction, so a group may be only a fragment of its pathway. Arrows are two-way because the pipeline did not curate directions.

reaction | equation | compartment | EC | gene rule | PMID
MNXR4895_i: S-adenosylmethioninamine:spermidine 3-aminopropyltransferase | H(+) + 5'-S-methyl-5'-thioadenosine + spermine(4+) <=> spermidine(3+) + S-adenosylmethioninaminium | intracellular | 2.5.1.16, 2.5.1.22 | LHK_02683 | -
MNXR4088_i: (R)-Pantoate:beta-alanine ligase (AMP-forming) | H(+) + diphosphate(3-) + AMP + (R)-pantothenate <=> beta-alanine zwitterion + ATP + (R)-pantoate | intracellular | 6.3.2.1 | LHK_01399 or MetaCyc_GHO5_1430_MONOMER | -
MNXR32735_i: beta-alanine:2-oxoglutarate aminotransferase | 3-oxopropanoate + L-glutamate <=> beta-alanine zwitterion + 2-oxoglutarate | intracellular | 2.6.1.19, 2.6.1.55 | LHK_02823 or MetaCyc_GHO5_2875_MONOMER | -
MNXR855_i: L-aspartate 1-carboxy-lyase (beta-alanine-forming) | H(+) + L-aspartate(1-) <=> CO(2) + beta-alanine zwitterion | intracellular | 4.1.1.11, 4.1.1.15 | LHK_01400 or MetaCyc_GHO5_1431_MONOMER | -
MNXR738_i: L-Alanine:3-oxopropanoate aminotransferase | 3-oxopropanoate + L-alanine zwitterion <=> beta-alanine zwitterion + pyruvate | intracellular | 2.6.1.18 | LHK_02823 | -
MNXR3607_i: 3-Oxopropanoate:NAD+ oxidoreductase (decarboxylating, CoA-acetylating) | CoA + 3-oxopropanoate + NAD(+) <=> NADH(2-) + CO(2) + acetyl-CoA(4-) | intracellular | 1.2.1.-, 1.2.1.18, 1.2.1.27 | LHK_00216 | -
MNXR5704_i: 3-Oxopropanoate:NADP+ oxidoreductase (decarboxylating, CoA-acetylating) | CO(2) + acetyl-CoA(4-) + NADPH <=> CoA + 3-oxopropanoate + NADP(+) | intracellular | 1.2.1.-, 1.2.1.18 | LHK_00216 | -

Genes: LHK_02683, LHK_00216, LHK_02823, MetaCyc_GHO5_2875_MONOMER, LHK_01399, MetaCyc_GHO5_1430_MONOMER, LHK_01400, MetaCyc_GHO5_1431_MONOMER